A KEGG organism pathway
Organism: Sphingobacterium sp. B29 (Prokaryotes > Bacteria > Bacteroidota > Sphingobacterium)
The steps and any description are KEGG's general ones. This genome's genes are matched to them by orthology.

## Genes
- BV902_00130: 6-phosphofructokinase [K00850; EC 2.7.1.11]
- BV902_16720: 6-phosphofructokinase [K00850; EC 2.7.1.11]
- BV902_00775: polyphosphate kinase 1 [K00937; EC 2.7.4.1]
- BV902_05125: polyribonucleotide nucleotidyltransferase [K00962; EC 2.7.7.8]
- BV902_25315: tRNA nucleotidyltransferase [K00970; EC 2.7.7.19]
- BV902_19665: phosphopyruvate hydratase [K01689; EC 4.2.1.11]
- BV902_16275: DNA helicase RecQ [K03654; EC 5.6.2.4]
- BV902_03630: chaperonin GroL [K04077; EC 5.6.1.7]
- BV902_09190: ATP-dependent RNA helicase [K05592; EC 5.6.2.7]
- BV902_19775: helicase [K05592; EC 5.6.2.7]
- BV902_05655: DEAD/DEAH box helicase [K11927; EC 5.6.2.7]
- BV902_16260: RNA helicase [K11927; EC 5.6.2.7]
- BV902_18230: DEAD/DEAH box helicase [K11927; EC 5.6.2.7]
- BV902_18795: ATP-dependent RNA helicase [K11927; EC 5.6.2.7]
- BV902_23330: hypothetical protein [K11927; EC 5.6.2.7]
- BV902_24195: ribonuclease R [K12573; EC 3.1.13.1]
- BV902_16340: polyphosphate kinase 2 [K22468; EC 2.7.4.34]

The pathway described above: RNA degradation - Sphingobacterium sp. B29
KEGG pathway sphn03018
Class: Genetic Information Processing > Folding, sorting and degradation

The correct processing, quality control and turnover of cellular RNA molecules are critical to many aspects in the expression of genetic information. In eukaryotes, two major pathways of mRNA decay exist and both pathways are initiated by poly(A) shortening of the mRNA. In the 5' to 3' pathway, this is followed by decapping which then permits the 5' to 3' exonucleolytic degradation of transcripts. In the 3' to 5' pathway, the exosome, a large multisubunit complex, plays a key role. The exosome exists in archaeal cells, too. In bacteria, endoribonuclease E, a key enzyme involved in RNA decay and processing, organizes a protein complex called degradosome. RNase E or R interacts with the phosphate-dependent exoribonuclease polynucleotide phosphorylase, DEAD-box helicases, and additional factors in the RNA-degrading complex.
